Propanoate metabolism in an organism or community that the file does not name
Subsystem of S11_minglc_871_04-11-2021 (andreas-wagner-uzh/community-assembly-2022), a genome-scale metabolic model of an organism or community that the file does not name. It holds 3 reactions.
The model file names no subsystems; reactions are grouped by the subsystem or pathway that their identifiers have in BiGG, VMH, KEGG or MetaCyc, so a group may be only a fragment of its pathway.

reaction | equation | compartment | EC | gene rule | PMID
Lactaldehyde:NAD+ 1-oxidoreductase | NADH + H+ + mthgxl => NAD + Lactaldehyde | cytosol | - | - | -
Malonyl-CoA:pyruvate carboxyltransferase | Pyruvate + Malonyl-CoA <=> Acetyl-CoA + Oxaloacetate | cytosol | - | - | -
(S)-2-Methyl-3-oxopropanoyl-CoA:pyruvate carboxyltransferase | Pyruvate + mmcoa-S <=> Oxaloacetate + Propionyl-CoA | cytosol | - | - | -